Retinol metabolism in Methylotenera sp. (strain 301)
Subsystem of Path2Models BMID000000141531, a genome-scale metabolic model of Methylotenera sp. (strain 301). It holds 1 reaction and 1 gene.
The model assigns no subsystems; reactions are grouped by the KEGG pathway of their KEGG reaction, so a group may be only a fragment of its pathway. Arrows are two-way because the pipeline did not curate directions.

reaction | equation | compartment | EC | gene rule | PMID
retinyl-palmitate palmitohydrolase | H2O + all-trans-retinyl palmitate <-> H(+) + palmitate + all-trans-retinol | intracellular | 3.1.1.-, 3.1.1.1, 3.1.1.13, 3.1.1.21, 3.1.1.3, 3.1.1.64 | MetaCyc_GHRP_639_MONOMER | -